1311573.5 (emmamglass/PATHGENN): genome-scale metabolic model of Helicobacter pylori UM032
File 1311573.5.sbml in the GitHub repository emmamglass/PATHGENN.

The model has 784 reactions, 879 metabolites and 473 genes. Metabolites by compartment: cytosol 826, extracellular 53.
The model file names no subsystems; reactions are grouped by the subsystem or pathway that their identifiers have in BiGG, VMH, KEGG or MetaCyc, so a group may be only a fragment of its pathway.

Subsystems (reactions, genes):
- Reactions with no subsystem: 81, 61
- Purine metabolism: 59, 43
- Exchange and demand reactions: 54, 0
- Transport: 46, 0
- Pyrimidine metabolism: 42, 34
- Fatty acid biosynthesis: 39, 11
- Cysteine and methionine metabolism: 19, 24
- Phenylalanine, tyrosine and tryptophan biosynthesis: 19, 21
- Lipopolysaccharide biosynthesis: 19, 18
- Ubiquinone and other terpenoid-quinone biosynthesis: 18, 14
- Glycine, serine and threonine metabolism: 18, 18
- Arginine and proline metabolism: 18, 15
- Glycolysis / Gluconeogenesis: 16, 23
- Folate biosynthesis: 16, 15
- Amino sugar and nucleotide sugar metabolism: 16, 13
- Glycerophospholipid metabolism: 15, 13
- Pentose phosphate pathway: 14, 14
- Alanine, aspartate and glutamate metabolism: 14, 15
- Porphyrin and chlorophyll metabolism: 13, 14
- Lysine biosynthesis: 10, 11
- Nicotinate and nicotinamide metabolism: 10, 11
- Thiamine metabolism: 10, 8
- Pantothenate and CoA biosynthesis: 10, 7
- Terpenoid backbone biosynthesis: 10, 10
- Glutathione metabolism: 9, 5
- Riboflavin metabolism: 8, 7
- Valine, leucine and isoleucine degradation: 8, 3
- Citrate cycle (TCA cycle): 7, 9
- Fructose and mannose metabolism: 7, 7
- Valine, leucine and isoleucine biosynthesis: 7, 1
- Propanoate metabolism: 6, 9
- Selenocompound metabolism: 6, 13
- Pyruvate metabolism: 6, 9
- Glyoxylate and dicarboxylate metabolism: 6, 12
- Peptidoglycan biosynthesis: 6, 7
- Phenylalanine metabolism: 6, 7
- Biotin metabolism: 6, 5
- Methane metabolism: 5, 5
- Drug metabolism - other enzymes: 4, 5
- One carbon pool by folate: 4, 4
- Vitamin B6 metabolism: 4, 4
- Aminobenzoate degradation: 4, 5
- Nitrogen metabolism: 4, 7
- D-Glutamine and D-glutamate metabolism: 3, 3
- Nitrotoluene degradation: 3, 2
- Monoterpenoid biosynthesis: 3, 1
- Sulfur metabolism: 3, 3
- Ether lipid metabolism: 3, 3
- Taurine and hypotaurine metabolism: 3, 3
- Drug metabolism - cytochrome P450: 3, 1
- Carbon fixation in photosynthetic organisms: 2, 2
- beta-Alanine metabolism: 2, 3
- D-Alanine metabolism: 2, 3
- Cyanoamino acid metabolism: 2, 2
- Starch and sucrose metabolism: 2, 2
- Phenylpropanoid biosynthesis: 2, 1
- Aminoacyl-tRNA biosynthesis: 2, 3
- Tryptophan metabolism: 2, 4
- molybdenum cofactor biosynthesis: 2, 6
- Fatty Acid Degradation: 2, 2
- Glycerolipid metabolism: 2, 3
- Streptomycin biosynthesis: 2, 2
- Chloroalkane and chloroalkene degradation: 2, 3
- Naphthalene degradation: 2, 1
- archaetidylserine and archaetidylethanolamine biosynthesis: 2, 0
- cyanate degradation: 1, 4
- Galactose metabolism: 1, 1
- Kdo transfer to lipid IVA III (Chlamydia): 1, 3
- Biosynthesis of ansamycins: 1, 1
- Pentose and glucuronate interconversions: 1, 1
- Limonene and pinene degradation: 1, 1
- beta-alanine biosynthesis II: 1, 2
- Biosynthesis of unsaturated fatty acids: 1, 2
- base-degraded thiamine salvage: 1, 1
- Styrene degradation: 1, 2
- Benzoate degradation: 1, 1
- Xylene degradation: 1, 1
- Fatty acid elongation: 1, 1
- benzoyl-CoA degradation I (aerobic): 1, 1
- Synthesis and degradation of ketone bodies: 1, 3
- enterobacterial common antigen biosynthesis: 1, 2
- superpathway of seleno-compound metabolism: 1, 1
- Inositol phosphate metabolism: 1, 1
- Glycosphingolipid biosynthesis - ganglio series: 1, 1
- S-methyl-5'-thioadenosine degradation III: 1, 1
- superpathway of (Kdo)2-lipid A biosynthesis: 1, 1
- Metabolism of xenobiotics by cytochrome P450: 1, 1
- Tyrosine metabolism: 1, 1
- Retinol metabolism: 1, 1
- Sphingolipid metabolism: 1, 1
- Steroid hormone biosynthesis: 1, 1
- nitrogen fixation I (ferredoxin): 1, 0
- iron reduction and absorption: 1, 0
- nitrite-dependent anaerobic methane oxidation: 1, 0
- nitrate reduction I (denitrification): 1, 0
- nitrogen fixation II (flavodoxin): 1, 0
- oxalate degradation I: 1, 0
- L-lysine biosynthesis I: 1, 0
- L-methionine biosynthesis IV (archaea): 1, 0

Biomass reaction Biomass Reaction: 0.4 Protein biosynthesis + 0.15 RNA transcription + 0.05 DNA replication + 0.05 Lipid + 0.2 Cofactor Pool + 20 H2O + 20 ATP => Biomass + 20 ADP + 20 Phosphate